Glycerolipid metabolism in Saccharomyces cerevisiae S288C (part 2 of 2)
Subsystem of The Consensus Genome-Scale Metabolic Model of Yeast (hongzhonglu/digital_cell_course), a genome-scale metabolic model of Saccharomyces cerevisiae S288C. It holds 168 reactions and 23 genes.

83. PA kinase (1-16:1, 2-18:1), Golgi membrane
   phosphatidate (1-16:1, 2-18:1) + H+ + ATP <=> ADP + 1,2-diacylglycerol 3-diphosphate (1-16:1, 2-18:1)  (Golgi membrane)
   Note: model.S(1640,2939) curated (PR #222)

84. PA kinase (1-18:0, 2-18:1), Golgi membrane
   phosphatidate (1-18:0, 2-18:1) + H+ + ATP <=> ADP + 1,2-diacylglycerol 3-diphosphate (1-18:0, 2-18:1)  (Golgi membrane)
   Note: model.S(1640,2940) curated (PR #222)

85. PA kinase (1-18:1, 2-18:1), Golgi membrane
   phosphatidate (1-18:1, 2-18:1) + H+ + ATP <=> ADP + 1,2-diacylglycerol 3-diphosphate (1-18:1, 2-18:1)  (Golgi membrane)
   Note: model.S(1640,2941) curated (PR #222)

86. PA kinase (1-16:0, 2-16:1), vacuolar membrane
   phosphatidate (1-16:0, 2-16:1) + H+ + ATP <=> ADP + 1,2-diacylglycerol 3-diphosphate (1-16:0, 2-16:1)  (vacuolar membrane)
   Note: model.S(1658,2942) curated (PR #222)

87. PA kinase (1-16:1, 2-16:1), vacuolar membrane
   phosphatidate (1-16:1, 2-16:1) + H+ + ATP <=> ADP + 1,2-diacylglycerol 3-diphosphate (1-16:1, 2-16:1)  (vacuolar membrane)
   Note: model.S(1658,2943) curated (PR #222)

88. PA kinase (1-18:0, 2-16:1), vacuolar membrane
   phosphatidate (1-18:0, 2-16:1) + H+ + ATP <=> ADP + 1,2-diacylglycerol 3-diphosphate (1-18:0, 2-16:1)  (vacuolar membrane)
   Note: model.S(1658,2944) curated (PR #222)

89. PA kinase (1-18:1, 2-16:1), vacuolar membrane
   phosphatidate (1-18:1, 2-16:1) + H+ + ATP <=> ADP + 1,2-diacylglycerol 3-diphosphate (1-18:1, 2-16:1)  (vacuolar membrane)
   Note: model.S(1658,2945) curated (PR #222)

90. PA kinase (1-16:0, 2-18:1), vacuolar membrane
   phosphatidate (1-16:0, 2-18:1) + H+ + ATP <=> ADP + 1,2-diacylglycerol 3-diphosphate (1-16:0, 2-18:1)  (vacuolar membrane)
   Note: model.S(1658,2946) curated (PR #222)

91. PA kinase (1-16:1, 2-18:1), vacuolar membrane
   phosphatidate (1-16:1, 2-18:1) + H+ + ATP <=> ADP + 1,2-diacylglycerol 3-diphosphate (1-16:1, 2-18:1)  (vacuolar membrane)
   Note: model.S(1658,2947) curated (PR #222)

92. PA kinase (1-18:0, 2-18:1), vacuolar membrane
   phosphatidate (1-18:0, 2-18:1) + H+ + ATP <=> ADP + 1,2-diacylglycerol 3-diphosphate (1-18:0, 2-18:1)  (vacuolar membrane)
   Note: model.S(1658,2948) curated (PR #222)

93. PA kinase (1-18:1, 2-18:1), vacuolar membrane
   phosphatidate (1-18:1, 2-18:1) + H+ + ATP <=> ADP + 1,2-diacylglycerol 3-diphosphate (1-18:1, 2-18:1)  (vacuolar membrane)
   Note: model.S(1658,2949) curated (PR #222)

94. acyl-CoA:sn-glycerol-3-phosphate 1-O-acyltransferase, EC 2.3.1.51
   Acyl-CoA + 1-acyl-sn-glycerol 3-phosphate <=> CoA + 1,2-diacyl-sn-glycerol 3-phosphate  (endoplasmic reticulum)
   Genes: ICT1 [YLR099C] or LOA1 [YPR139C]
   KEGG R00851; MetaNetX MNXR106715
   Note: added after new annotation (PR #142)

95. Glycerol-2-phosphate phosphohydrolase, EC 3.1.3.19
   H2O + glycerol 2-phosphate(2-) => glycerol + phosphate  (cytoplasm)
   KEGG R01043; MetaNetX MNXR99852
   Note: added after the Biolog update (PR #149); rhea:13105;glycerol 2-phosphate(2-)_P Source

96. glycerol-1-phosphate phosphohydrolase
   H2O + glycerol 1-phosphate => glycerol + phosphate  (cytoplasm)
   Genes: GPP1 [YIL053W] or GPP2 [YER062C]
   KEGG R08658; MetaNetX MNXR112173
   Note: added after the Biolog update (PR #149); glycerol 1-phosphate_P Source

97. diacylglycerol acyltransferase (1-16:0, 2-16:1, 3-16:0), lipid particle, EC 2.3.1.20, 2.3.1.22
   palmitoyl-CoA + diglyceride (1-16:0, 2-16:1) => CoA + triglyceride (1-16:0, 2-16:1, 3-16:0)  (lipid particle)
   Genes: DGA1 [YOR245C]
   Evidence: PMID 22345606

98. TAG lipase (1-16:0, 2-16:1, 3-16:0), lipid particle, EC 3.1.1.-, 3.1.1.3
   triglyceride (1-16:0, 2-16:1, 3-16:0) + H2O => H+ + palmitate + diglyceride (1-16:0, 2-16:1)  (lipid particle)
   Genes: LDH1 [YBR204C] or TGL4 [YKR089C] or TGL3 [YMR313C] or TGL5 [YOR081C] or ATG15 [YCR068W]
   Evidence: PMID 22345606

99. diacylglycerol acyltransferase (1-16:0, 2-16:1, 3-16:1), lipid particle, EC 2.3.1.20, 2.3.1.22
   palmitoleoyl-CoA(4-) + diglyceride (1-16:0, 2-16:1) => CoA + triglyceride (1-16:0, 2-16:1, 3-16:1)  (lipid particle)
   Genes: DGA1 [YOR245C]
   Evidence: PMID 22345606

100. TAG lipase (1-16:0, 2-16:1, 3-16:1), lipid particle, EC 3.1.1.-, 3.1.1.3
   triglyceride (1-16:0, 2-16:1, 3-16:1) + H2O => H+ + palmitoleate + diglyceride (1-16:0, 2-16:1)  (lipid particle)
   Genes: LDH1 [YBR204C] or TGL4 [YKR089C] or TGL3 [YMR313C] or TGL5 [YOR081C]
   Evidence: PMID 22345606

101. diacylglycerol acyltransferase (1-16:0, 2-16:1, 3-18:0), lipid particle, EC 2.3.1.20, 2.3.1.22
   stearoyl-CoA + diglyceride (1-16:0, 2-16:1) => CoA + triglyceride (1-16:0, 2-16:1, 3-18:0)  (lipid particle)
   Genes: DGA1 [YOR245C]
   Evidence: PMID 22345606

102. TAG lipase (1-16:0, 2-16:1, 3-18:0), lipid particle, EC 3.1.1.-, 3.1.1.3
   triglyceride (1-16:0, 2-16:1, 3-18:0) + H2O => H+ + stearate + diglyceride (1-16:0, 2-16:1)  (lipid particle)
   Genes: LDH1 [YBR204C] or TGL4 [YKR089C] or TGL3 [YMR313C] or TGL5 [YOR081C]
   Evidence: PMID 22345606

103. diacylglycerol acyltransferase (1-16:0, 2-16:1, 3-18:1), lipid particle, EC 2.3.1.20, 2.3.1.22
   oleoyl-CoA + diglyceride (1-16:0, 2-16:1) => CoA + triglyceride (1-16:0, 2-16:1, 3-18:1)  (lipid particle)
   Genes: DGA1 [YOR245C]
   Evidence: PMID 22345606

104. TAG lipase (1-16:0, 2-16:1, 3-18:1), lipid particle, EC 3.1.1.-, 3.1.1.3
   triglyceride (1-16:0, 2-16:1, 3-18:1) + H2O => H+ + oleate + diglyceride (1-16:0, 2-16:1)  (lipid particle)
   Genes: LDH1 [YBR204C] or TGL4 [YKR089C] or TGL3 [YMR313C] or TGL5 [YOR081C]
   Evidence: PMID 22345606

105. DAG lipase (1-16:0, 2-16:1), lipid particle, EC 3.1.1.3
   diglyceride (1-16:0, 2-16:1) + H2O => H+ + palmitoleate + 1-monoglyceride (16:0)  (lipid particle)
   Genes: TGL3 [YMR313C]
   Evidence: PMID 22345606

106. diacylglycerol acyltransferase (1-16:0, 2-18:1, 3-16:0), lipid particle, EC 2.3.1.20, 2.3.1.22
   palmitoyl-CoA + diglyceride (1-16:0, 2-18:1) => CoA + triglyceride (1-16:0, 2-18:1, 3-16:0)  (lipid particle)
   Genes: DGA1 [YOR245C]
   Evidence: PMID 22345606

107. TAG lipase (1-16:0, 2-18:1, 3-16:0), lipid particle, EC 3.1.1.-, 3.1.1.3
   triglyceride (1-16:0, 2-18:1, 3-16:0) + H2O => H+ + palmitate + diglyceride (1-16:0, 2-18:1)  (lipid particle)
   Genes: LDH1 [YBR204C] or TGL4 [YKR089C] or TGL3 [YMR313C] or TGL5 [YOR081C]
   Evidence: PMID 22345606

108. diacylglycerol acyltransferase (1-16:0, 2-18:1, 3-16:1), lipid particle, EC 2.3.1.20, 2.3.1.22
   palmitoleoyl-CoA(4-) + diglyceride (1-16:0, 2-18:1) => CoA + triglyceride (1-16:0, 2-18:1, 3-16:1)  (lipid particle)
   Genes: DGA1 [YOR245C]
   Evidence: PMID 22345606

109. TAG lipase (1-16:0, 2-18:1, 3-16:1), lipid particle, EC 3.1.1.-, 3.1.1.3
   triglyceride (1-16:0, 2-18:1, 3-16:1) + H2O => H+ + palmitoleate + diglyceride (1-16:0, 2-18:1)  (lipid particle)
   Genes: LDH1 [YBR204C] or TGL4 [YKR089C] or TGL3 [YMR313C] or TGL5 [YOR081C]
   Evidence: PMID 22345606

110. diacylglycerol acyltransferase (1-16:0, 2-18:1, 3-18:0), lipid particle, EC 2.3.1.20, 2.3.1.22
   stearoyl-CoA + diglyceride (1-16:0, 2-18:1) => CoA + triglyceride (1-16:0, 2-18:1, 3-18:0)  (lipid particle)
   Genes: DGA1 [YOR245C]
   Evidence: PMID 22345606

111. TAG lipase (1-16:0, 2-18:1, 3-18:0), lipid particle, EC 3.1.1.-, 3.1.1.3
   triglyceride (1-16:0, 2-18:1, 3-18:0) + H2O => H+ + stearate + diglyceride (1-16:0, 2-18:1)  (lipid particle)
   Genes: LDH1 [YBR204C] or TGL4 [YKR089C] or TGL3 [YMR313C] or TGL5 [YOR081C]
   Evidence: PMID 22345606

112. diacylglycerol acyltransferase (1-16:0, 2-18:1, 3-18:1), lipid particle, EC 2.3.1.20, 2.3.1.22
   oleoyl-CoA + diglyceride (1-16:0, 2-18:1) => CoA + triglyceride (1-16:0, 2-18:1, 3-18:1)  (lipid particle)
   Genes: DGA1 [YOR245C]
   Evidence: PMID 22345606

113. TAG lipase (1-16:0, 2-18:1, 3-18:1), lipid particle, EC 3.1.1.-, 3.1.1.3
   triglyceride (1-16:0, 2-18:1, 3-18:1) + H2O => H+ + oleate + diglyceride (1-16:0, 2-18:1)  (lipid particle)
   Genes: LDH1 [YBR204C] or TGL4 [YKR089C] or TGL3 [YMR313C] or TGL5 [YOR081C]
   Evidence: PMID 22345606

114. DAG lipase (1-16:0, 2-18:1), lipid particle, EC 3.1.1.3
   diglyceride (1-16:0, 2-18:1) + H2O => H+ + oleate + 1-monoglyceride (16:0)  (lipid particle)
   Genes: TGL3 [YMR313C]
   Evidence: PMID 22345606

115. diacylglycerol acyltransferase (1-16:1, 2-16:1, 3-16:0), lipid particle, EC 2.3.1.20, 2.3.1.22
   palmitoyl-CoA + diglyceride (1-16:1, 2-16:1) => CoA + triglyceride (1-16:1, 2-16:1, 3-16:0)  (lipid particle)
   Genes: DGA1 [YOR245C]
   Evidence: PMID 22345606

116. TAG lipase (1-16:1, 2-16:1, 3-16:0), lipid particle, EC 3.1.1.-, 3.1.1.3
   triglyceride (1-16:1, 2-16:1, 3-16:0) + H2O => H+ + palmitate + diglyceride (1-16:1, 2-16:1)  (lipid particle)
   Genes: LDH1 [YBR204C] or TGL4 [YKR089C] or TGL3 [YMR313C] or TGL5 [YOR081C]
   Evidence: PMID 22345606

117. diacylglycerol acyltransferase (1-16:1, 2-16:1, 3-16:1), lipid particle, EC 2.3.1.20, 2.3.1.22
   palmitoleoyl-CoA(4-) + diglyceride (1-16:1, 2-16:1) => CoA + triglyceride (1-16:1, 2-16:1, 3-16:1)  (lipid particle)
   Genes: DGA1 [YOR245C]
   Evidence: PMID 22345606

118. TAG lipase (1-16:1, 2-16:1, 3-16:1), lipid particle, EC 3.1.1.-, 3.1.1.3
   triglyceride (1-16:1, 2-16:1, 3-16:1) + H2O => H+ + palmitoleate + diglyceride (1-16:1, 2-16:1)  (lipid particle)
   Genes: LDH1 [YBR204C] or TGL4 [YKR089C] or TGL3 [YMR313C] or TGL5 [YOR081C]
   Evidence: PMID 22345606

119. diacylglycerol acyltransferase (1-16:1, 2-16:1, 3-18:0), lipid particle, EC 2.3.1.20, 2.3.1.22
   stearoyl-CoA + diglyceride (1-16:1, 2-16:1) => CoA + triglyceride (1-16:1, 2-16:1, 3-18:0)  (lipid particle)
   Genes: DGA1 [YOR245C]
   Evidence: PMID 22345606

120. TAG lipase (1-16:1, 2-16:1, 3-18:0), lipid particle, EC 3.1.1.-, 3.1.1.3
   triglyceride (1-16:1, 2-16:1, 3-18:0) + H2O => H+ + stearate + diglyceride (1-16:1, 2-16:1)  (lipid particle)
   Genes: LDH1 [YBR204C] or TGL4 [YKR089C] or TGL3 [YMR313C] or TGL5 [YOR081C]
   Evidence: PMID 22345606

121. diacylglycerol acyltransferase (1-16:1, 2-16:1, 3-18:1), lipid particle, EC 2.3.1.20, 2.3.1.22
   oleoyl-CoA + diglyceride (1-16:1, 2-16:1) => CoA + triglyceride (1-16:1, 2-16:1, 3-18:1)  (lipid particle)
   Genes: DGA1 [YOR245C]
   Evidence: PMID 22345606

122. TAG lipase (1-16:1, 2-16:1, 3-18:1), lipid particle, EC 3.1.1.-, 3.1.1.3
   triglyceride (1-16:1, 2-16:1, 3-18:1) + H2O => H+ + oleate + diglyceride (1-16:1, 2-16:1)  (lipid particle)
   Genes: LDH1 [YBR204C] or TGL4 [YKR089C] or TGL3 [YMR313C] or TGL5 [YOR081C]
   Evidence: PMID 22345606

123. DAG lipase (1-16:1, 2-16:1), lipid particle, EC 3.1.1.3
   diglyceride (1-16:1, 2-16:1) + H2O => H+ + palmitoleate + 1-monoglyceride (16:1)  (lipid particle)
   Genes: ATG15 [YCR068W] or TGL3 [YMR313C]
   Evidence: PMID 22345606

124. diacylglycerol acyltransferase (1-16:1, 2-18:1, 3-16:0), lipid particle, EC 2.3.1.20, 2.3.1.22
   palmitoyl-CoA + diglyceride (1-16:1, 2-18:1) => CoA + triglyceride (1-16:1, 2-18:1, 3-16:0)  (lipid particle)
   Genes: DGA1 [YOR245C]
   Evidence: PMID 22345606

125. TAG lipase (1-16:1, 2-18:1, 3-16:0), lipid particle, EC 3.1.1.-, 3.1.1.3
   triglyceride (1-16:1, 2-18:1, 3-16:0) + H2O => H+ + palmitate + diglyceride (1-16:1, 2-18:1)  (lipid particle)
   Genes: LDH1 [YBR204C] or TGL4 [YKR089C] or TGL3 [YMR313C] or TGL5 [YOR081C]
   Evidence: PMID 22345606

126. diacylglycerol acyltransferase (1-16:1, 2-18:1, 3-16:1), lipid particle, EC 2.3.1.20, 2.3.1.22
   palmitoleoyl-CoA(4-) + diglyceride (1-16:1, 2-18:1) => CoA + triglyceride (1-16:1, 2-18:1, 3-16:1)  (lipid particle)
   Genes: DGA1 [YOR245C]
   Evidence: PMID 22345606

127. TAG lipase (1-16:1, 2-18:1, 3-16:1), lipid particle, EC 3.1.1.-, 3.1.1.3
   triglyceride (1-16:1, 2-18:1, 3-16:1) + H2O => H+ + palmitoleate + diglyceride (1-16:1, 2-18:1)  (lipid particle)
   Genes: LDH1 [YBR204C] or TGL4 [YKR089C] or TGL3 [YMR313C] or TGL5 [YOR081C]
   Evidence: PMID 22345606

128. diacylglycerol acyltransferase (1-16:1, 2-18:1, 3-18:0), lipid particle, EC 2.3.1.20, 2.3.1.22
   stearoyl-CoA + diglyceride (1-16:1, 2-18:1) => CoA + triglyceride (1-16:1, 2-18:1, 3-18:0)  (lipid particle)
   Genes: DGA1 [YOR245C]
   Evidence: PMID 22345606

129. TAG lipase (1-16:1, 2-18:1, 3-18:0), lipid particle, EC 3.1.1.-, 3.1.1.3
   triglyceride (1-16:1, 2-18:1, 3-18:0) + H2O => H+ + stearate + diglyceride (1-16:1, 2-18:1)  (lipid particle)
   Genes: LDH1 [YBR204C] or TGL4 [YKR089C] or TGL3 [YMR313C] or TGL5 [YOR081C]
   Evidence: PMID 22345606

130. diacylglycerol acyltransferase (1-16:1, 2-18:1, 3-18:1), lipid particle, EC 2.3.1.20, 2.3.1.22
   oleoyl-CoA + diglyceride (1-16:1, 2-18:1) => CoA + triglyceride (1-16:1, 2-18:1, 3-18:1)  (lipid particle)
   Genes: DGA1 [YOR245C]
   Evidence: PMID 22345606

131. TAG lipase (1-16:1, 2-18:1, 3-18:1), lipid particle, EC 3.1.1.-, 3.1.1.3
   triglyceride (1-16:1, 2-18:1, 3-18:1) + H2O => H+ + oleate + diglyceride (1-16:1, 2-18:1)  (lipid particle)
   Genes: LDH1 [YBR204C] or TGL4 [YKR089C] or TGL3 [YMR313C] or TGL5 [YOR081C]
   Evidence: PMID 22345606

132. DAG lipase (1-16:1, 2-18:1), lipid particle, EC 3.1.1.3
   diglyceride (1-16:1, 2-18:1) + H2O => H+ + oleate + 1-monoglyceride (16:1)  (lipid particle)
   Genes: TGL3 [YMR313C]
   Evidence: PMID 22345606

133. diacylglycerol acyltransferase (1-18:0, 2-16:1, 3-16:0), lipid particle, EC 2.3.1.20, 2.3.1.22
   palmitoyl-CoA + diglyceride (1-18:0, 2-16:1) => CoA + triglyceride (1-18:0, 2-16:1, 3-16:0)  (lipid particle)
   Genes: DGA1 [YOR245C]
   Evidence: PMID 22345606

134. TAG lipase (1-18:0, 2-16:1, 3-16:0), lipid particle, EC 3.1.1.-, 3.1.1.3
   triglyceride (1-18:0, 2-16:1, 3-16:0) + H2O => H+ + palmitate + diglyceride (1-18:0, 2-16:1)  (lipid particle)
   Genes: LDH1 [YBR204C] or TGL4 [YKR089C] or TGL3 [YMR313C] or TGL5 [YOR081C]
   Evidence: PMID 22345606

135. diacylglycerol acyltransferase (1-18:0, 2-16:1, 3-16:1), lipid particle, EC 2.3.1.20, 2.3.1.22
   palmitoleoyl-CoA(4-) + diglyceride (1-18:0, 2-16:1) => CoA + triglyceride (1-18:0, 2-16:1, 3-16:1)  (lipid particle)
   Genes: DGA1 [YOR245C]
   Evidence: PMID 22345606

136. TAG lipase (1-18:0, 2-16:1, 3-16:1), lipid particle, EC 3.1.1.-, 3.1.1.3
   triglyceride (1-18:0, 2-16:1, 3-16:1) + H2O => H+ + palmitoleate + diglyceride (1-18:0, 2-16:1)  (lipid particle)
   Genes: LDH1 [YBR204C] or TGL4 [YKR089C] or TGL3 [YMR313C] or TGL5 [YOR081C]
   Evidence: PMID 22345606

137. diacylglycerol acyltransferase (1-18:0, 2-16:1, 3-18:0), lipid particle, EC 2.3.1.20, 2.3.1.22
   stearoyl-CoA + diglyceride (1-18:0, 2-16:1) => CoA + triglyceride (1-18:0, 2-16:1, 3-18:0)  (lipid particle)
   Genes: DGA1 [YOR245C]
   Evidence: PMID 22345606

138. TAG lipase (1-18:0, 2-16:1, 3-18:0), lipid particle, EC 3.1.1.-, 3.1.1.3
   triglyceride (1-18:0, 2-16:1, 3-18:0) + H2O => H+ + stearate + diglyceride (1-18:0, 2-16:1)  (lipid particle)
   Genes: LDH1 [YBR204C] or TGL4 [YKR089C] or TGL3 [YMR313C] or TGL5 [YOR081C]
   Evidence: PMID 22345606

139. diacylglycerol acyltransferase (1-18:0, 2-16:1, 3-18:1), lipid particle, EC 2.3.1.20, 2.3.1.22
   oleoyl-CoA + diglyceride (1-18:0, 2-16:1) => CoA + triglyceride (1-18:0, 2-16:1, 3-18:1)  (lipid particle)
   Genes: DGA1 [YOR245C]
   Evidence: PMID 22345606

140. TAG lipase (1-18:0, 2-16:1, 3-18:1), lipid particle, EC 3.1.1.-, 3.1.1.3
   triglyceride (1-18:0, 2-16:1, 3-18:1) + H2O => H+ + oleate + diglyceride (1-18:0, 2-16:1)  (lipid particle)
   Genes: LDH1 [YBR204C] or TGL4 [YKR089C] or TGL3 [YMR313C] or TGL5 [YOR081C]
   Evidence: PMID 22345606

141. DAG lipase (1-18:0, 2-16:1), lipid particle, EC 3.1.1.3
   diglyceride (1-18:0, 2-16:1) + H2O => H+ + palmitoleate + 1-monoglyceride (18:0)  (lipid particle)
   Genes: TGL3 [YMR313C]
   Evidence: PMID 22345606

142. diacylglycerol acyltransferase (1-18:0, 2-18:1, 3-16:0), lipid particle, EC 2.3.1.20, 2.3.1.22
   palmitoyl-CoA + diglyceride (1-18:0, 2-18:1) => CoA + triglyceride (1-18:0, 2-18:1, 3-16:0)  (lipid particle)
   Genes: DGA1 [YOR245C]
   Evidence: PMID 22345606

143. TAG lipase (1-18:0, 2-18:1, 3-16:0), lipid particle, EC 3.1.1.-, 3.1.1.3
   triglyceride (1-18:0, 2-18:1, 3-16:0) + H2O => H+ + palmitate + diglyceride (1-18:0, 2-18:1)  (lipid particle)
   Genes: LDH1 [YBR204C] or TGL4 [YKR089C] or TGL3 [YMR313C] or TGL5 [YOR081C]
   Evidence: PMID 22345606

144. diacylglycerol acyltransferase (1-18:0, 2-18:1, 3-16:1), lipid particle, EC 2.3.1.20, 2.3.1.22
   palmitoleoyl-CoA(4-) + diglyceride (1-18:0, 2-18:1) => CoA + triglyceride (1-18:0, 2-18:1, 3-16:1)  (lipid particle)
   Genes: DGA1 [YOR245C]
   Evidence: PMID 22345606

145. TAG lipase (1-18:0, 2-18:1, 3-16:1), lipid particle, EC 3.1.1.-, 3.1.1.3
   triglyceride (1-18:0, 2-18:1, 3-16:1) + H2O => H+ + palmitoleate + diglyceride (1-18:0, 2-18:1)  (lipid particle)
   Genes: LDH1 [YBR204C] or TGL4 [YKR089C] or TGL3 [YMR313C] or TGL5 [YOR081C]
   Evidence: PMID 22345606

146. diacylglycerol acyltransferase (1-18:0, 2-18:1, 3-18:0), lipid particle, EC 2.3.1.20, 2.3.1.22
   stearoyl-CoA + diglyceride (1-18:0, 2-18:1) => CoA + triglyceride (1-18:0, 2-18:1, 3-18:0)  (lipid particle)
   Genes: DGA1 [YOR245C]
   Evidence: PMID 22345606

147. TAG lipase (1-18:0, 2-18:1, 3-18:0), lipid particle, EC 3.1.1.-, 3.1.1.3
   triglyceride (1-18:0, 2-18:1, 3-18:0) + H2O => H+ + stearate + diglyceride (1-18:0, 2-18:1)  (lipid particle)
   Genes: LDH1 [YBR204C] or TGL4 [YKR089C] or TGL3 [YMR313C] or TGL5 [YOR081C]
   Evidence: PMID 22345606

148. diacylglycerol acyltransferase (1-18:0, 2-18:1, 3-18:1), lipid particle, EC 2.3.1.20, 2.3.1.22
   oleoyl-CoA + diglyceride (1-18:0, 2-18:1) => CoA + triglyceride (1-18:0, 2-18:1, 3-18:1)  (lipid particle)
   Genes: DGA1 [YOR245C]
   Evidence: PMID 22345606

149. TAG lipase (1-18:0, 2-18:1, 3-18:1), lipid particle, EC 3.1.1.-, 3.1.1.3
   triglyceride (1-18:0, 2-18:1, 3-18:1) + H2O => H+ + oleate + diglyceride (1-18:0, 2-18:1)  (lipid particle)
   Genes: LDH1 [YBR204C] or TGL4 [YKR089C] or TGL3 [YMR313C] or TGL5 [YOR081C]
   Evidence: PMID 22345606

150. DAG lipase (1-18:0, 2-18:1), lipid particle, EC 3.1.1.3
   diglyceride (1-18:0, 2-18:1) + H2O => H+ + oleate + 1-monoglyceride (18:0)  (lipid particle)
   Genes: TGL3 [YMR313C]
   Evidence: PMID 22345606

151. diacylglycerol acyltransferase (1-18:1, 2-16:1, 3-16:0), lipid particle, EC 2.3.1.20, 2.3.1.22
   palmitoyl-CoA + diglyceride (1-18:1, 2-16:1) => CoA + triglyceride (1-18:1, 2-16:1, 3-16:0)  (lipid particle)
   Genes: DGA1 [YOR245C]
   Evidence: PMID 22345606

152. TAG lipase (1-18:1, 2-16:1, 3-16:0), lipid particle, EC 3.1.1.-, 3.1.1.3
   triglyceride (1-18:1, 2-16:1, 3-16:0) + H2O => H+ + palmitate + diglyceride (1-18:1, 2-16:1)  (lipid particle)
   Genes: LDH1 [YBR204C] or TGL4 [YKR089C] or TGL3 [YMR313C] or TGL5 [YOR081C]
   Evidence: PMID 22345606

153. diacylglycerol acyltransferase (1-18:1, 2-16:1, 3-16:1), lipid particle, EC 2.3.1.20, 2.3.1.22
   palmitoleoyl-CoA(4-) + diglyceride (1-18:1, 2-16:1) => CoA + triglyceride (1-18:1, 2-16:1, 3-16:1)  (lipid particle)
   Genes: DGA1 [YOR245C]
   Evidence: PMID 22345606

154. TAG lipase (1-18:1, 2-16:1, 3-16:1), lipid particle, EC 3.1.1.-, 3.1.1.3
   triglyceride (1-18:1, 2-16:1, 3-16:1) + H2O => H+ + palmitoleate + diglyceride (1-18:1, 2-16:1)  (lipid particle)
   Genes: LDH1 [YBR204C] or TGL4 [YKR089C] or TGL3 [YMR313C] or TGL5 [YOR081C]
   Evidence: PMID 22345606

155. diacylglycerol acyltransferase (1-18:1, 2-16:1, 3-18:0), lipid particle, EC 2.3.1.20, 2.3.1.22
   stearoyl-CoA + diglyceride (1-18:1, 2-16:1) => CoA + triglyceride (1-18:1, 2-16:1, 3-18:0)  (lipid particle)
   Genes: DGA1 [YOR245C]
   Evidence: PMID 22345606

156. TAG lipase (1-18:1, 2-16:1, 3-18:0), lipid particle, EC 3.1.1.-, 3.1.1.3
   triglyceride (1-18:1, 2-16:1, 3-18:0) + H2O => H+ + stearate + diglyceride (1-18:1, 2-16:1)  (lipid particle)
   Genes: LDH1 [YBR204C] or TGL4 [YKR089C] or TGL3 [YMR313C] or TGL5 [YOR081C]
   Evidence: PMID 22345606

157. diacylglycerol acyltransferase (1-18:1, 2-16:1, 3-18:1), lipid particle, EC 2.3.1.20, 2.3.1.22
   oleoyl-CoA + diglyceride (1-18:1, 2-16:1) => CoA + triglyceride (1-18:1, 2-16:1, 3-18:1)  (lipid particle)
   Genes: DGA1 [YOR245C]
   Evidence: PMID 22345606

158. TAG lipase (1-18:1, 2-16:1, 3-18:1), lipid particle, EC 3.1.1.-, 3.1.1.3
   triglyceride (1-18:1, 2-16:1, 3-18:1) + H2O => H+ + oleate + diglyceride (1-18:1, 2-16:1)  (lipid particle)
   Genes: LDH1 [YBR204C] or TGL4 [YKR089C] or TGL3 [YMR313C] or TGL5 [YOR081C]
   Evidence: PMID 22345606

159. DAG lipase (1-18:1, 2-16:1), lipid particle, EC 3.1.1.3
   diglyceride (1-18:1, 2-16:1) + H2O => H+ + palmitoleate + 1-monoglyceride (18:1)  (lipid particle)
   Genes: TGL3 [YMR313C]
   Evidence: PMID 22345606

160. diacylglycerol acyltransferase (1-18:1, 2-18:1, 3-16:0), lipid particle, EC 2.3.1.20, 2.3.1.22
   palmitoyl-CoA + diglyceride (1-18:1, 2-18:1) => CoA + triglyceride (1-18:1, 2-18:1, 3-16:0)  (lipid particle)
   Genes: DGA1 [YOR245C]
   Evidence: PMID 22345606

161. TAG lipase (1-18:1, 2-18:1, 3-16:0), lipid particle, EC 3.1.1.-, 3.1.1.3
   triglyceride (1-18:1, 2-18:1, 3-16:0) + H2O => H+ + palmitate + diglyceride (1-18:1, 2-18:1)  (lipid particle)
   Genes: LDH1 [YBR204C] or TGL4 [YKR089C] or TGL3 [YMR313C] or TGL5 [YOR081C]
   Evidence: PMID 22345606

162. diacylglycerol acyltransferase (1-18:1, 2-18:1, 3-16:1), lipid particle, EC 2.3.1.20, 2.3.1.22
   palmitoleoyl-CoA(4-) + diglyceride (1-18:1, 2-18:1) => CoA + triglyceride (1-18:1, 2-18:1, 3-16:1)  (lipid particle)
   Genes: DGA1 [YOR245C]
   Evidence: PMID 22345606

163. TAG lipase (1-18:1, 2-18:1, 3-16:1), lipid particle, EC 3.1.1.-, 3.1.1.3
   triglyceride (1-18:1, 2-18:1, 3-16:1) + H2O => H+ + palmitoleate + diglyceride (1-18:1, 2-18:1)  (lipid particle)
   Genes: LDH1 [YBR204C] or TGL4 [YKR089C] or TGL3 [YMR313C] or TGL5 [YOR081C]
   Evidence: PMID 22345606

164. diacylglycerol acyltransferase (1-18:1, 2-18:1, 3-18:0), lipid particle, EC 2.3.1.20, 2.3.1.22
   stearoyl-CoA + diglyceride (1-18:1, 2-18:1) => CoA + triglyceride (1-18:1, 2-18:1, 3-18:0)  (lipid particle)
   Genes: DGA1 [YOR245C]
   Evidence: PMID 22345606

165. TAG lipase (1-18:1, 2-18:1, 3-18:0), lipid particle, EC 3.1.1.-, 3.1.1.3
   triglyceride (1-18:1, 2-18:1, 3-18:0) + H2O => H+ + stearate + diglyceride (1-18:1, 2-18:1)  (lipid particle)
   Genes: LDH1 [YBR204C] or TGL4 [YKR089C] or TGL3 [YMR313C] or TGL5 [YOR081C]
   Evidence: PMID 22345606

166. diacylglycerol acyltransferase (1-18:1, 2-18:1, 3-18:1), lipid particle, EC 2.3.1.20, 2.3.1.22
   oleoyl-CoA + diglyceride (1-18:1, 2-18:1) => CoA + triglyceride (1-18:1, 2-18:1, 3-18:1)  (lipid particle)
   Genes: DGA1 [YOR245C]
   Evidence: PMID 22345606

167. TAG lipase (1-18:1, 2-18:1, 3-18:1), lipid particle, EC 3.1.1.-, 3.1.1.3
   triglyceride (1-18:1, 2-18:1, 3-18:1) + H2O => H+ + oleate + diglyceride (1-18:1, 2-18:1)  (lipid particle)
   Genes: LDH1 [YBR204C] or TGL4 [YKR089C] or TGL3 [YMR313C] or TGL5 [YOR081C]
   Evidence: PMID 22345606

168. DAG lipase (1-18:1, 2-18:1), lipid particle, EC 3.1.1.3
   diglyceride (1-18:1, 2-18:1) + H2O => H+ + oleate + 1-monoglyceride (18:1)  (lipid particle)
   Genes: TGL3 [YMR313C]
   Evidence: PMID 22345606